Peptide metabolism in Rothia mucilaginosa NUM Rm6536
Subsystem of AGORA2 Rothia mucilaginosa NUM Rm6536, a genome-scale metabolic model of Rothia mucilaginosa NUM Rm6536, version 2.01. It holds 18 reactions and 5 genes.

1. Hydrolysis of L-alanyl-L-aspartate, EC 3.4.11.23
   L-alanyl-L-aspartate + Water <-> L-alanine + L-aspartate  (cytosol)
   Genes: (Rothia_mucilaginosa_NUM_Rm6536__.RAST.CDS.1210 or Rothia_mucilaginosa_NUM_Rm6536__.RAST.CDS.170) or Rothia_mucilaginosa_NUM_Rm6536__.RAST.CDS.1423 or (Rothia_mucilaginosa_NUM_Rm6536__.RAST.CDS.1725 or Rothia_mucilaginosa_NUM_Rm6536__.RAST.CDS.1531)

2. Hydrolysis of L-alanyl-L-glutamine, EC 3.4.11.23
   L-alanyl-L-glutamine + Water <-> L-alanine + L-glutamine  (cytosol)
   Genes: (Rothia_mucilaginosa_NUM_Rm6536__.RAST.CDS.1210 or Rothia_mucilaginosa_NUM_Rm6536__.RAST.CDS.170) or Rothia_mucilaginosa_NUM_Rm6536__.RAST.CDS.1423 or (Rothia_mucilaginosa_NUM_Rm6536__.RAST.CDS.1725 or Rothia_mucilaginosa_NUM_Rm6536__.RAST.CDS.1531)

3. Hydrolysis of L-alanyl-L-glutamate, EC 3.4.11.23
   L-alanyl-L-glutamate + Water <-> L-alanine + L-glutamate  (cytosol)
   Genes: (Rothia_mucilaginosa_NUM_Rm6536__.RAST.CDS.170 or Rothia_mucilaginosa_NUM_Rm6536__.RAST.CDS.1210) or Rothia_mucilaginosa_NUM_Rm6536__.RAST.CDS.1423 or (Rothia_mucilaginosa_NUM_Rm6536__.RAST.CDS.1531 or Rothia_mucilaginosa_NUM_Rm6536__.RAST.CDS.1725)

4. Hydrolysis of L-alanylglycine, EC 3.4.11.23
   L-alanylglycine + Water <-> L-alanine + Glycine  (cytosol)
   Genes: (Rothia_mucilaginosa_NUM_Rm6536__.RAST.CDS.1210 or Rothia_mucilaginosa_NUM_Rm6536__.RAST.CDS.170) or Rothia_mucilaginosa_NUM_Rm6536__.RAST.CDS.1423 or (Rothia_mucilaginosa_NUM_Rm6536__.RAST.CDS.1725 or Rothia_mucilaginosa_NUM_Rm6536__.RAST.CDS.1531)

5. Hydrolysis of L-alanyl-L-histidine, EC 3.4.11.23
   L-alanyl-L-histidine + Water <-> L-alanine + L-histidine  (cytosol)
   Genes: (Rothia_mucilaginosa_NUM_Rm6536__.RAST.CDS.1210 or Rothia_mucilaginosa_NUM_Rm6536__.RAST.CDS.170) or Rothia_mucilaginosa_NUM_Rm6536__.RAST.CDS.1423 or (Rothia_mucilaginosa_NUM_Rm6536__.RAST.CDS.1725 or Rothia_mucilaginosa_NUM_Rm6536__.RAST.CDS.1531)

6. Hydrolysis of L-alanyl-L-leucine, EC 3.4.11.23
   L-alanyl-L-leucine + Water <-> L-alanine + L-leucine  (cytosol)
   Genes: (Rothia_mucilaginosa_NUM_Rm6536__.RAST.CDS.1210 or Rothia_mucilaginosa_NUM_Rm6536__.RAST.CDS.170) or Rothia_mucilaginosa_NUM_Rm6536__.RAST.CDS.1423 or (Rothia_mucilaginosa_NUM_Rm6536__.RAST.CDS.1725 or Rothia_mucilaginosa_NUM_Rm6536__.RAST.CDS.1531)

7. Hydrolysis of L-alanyl-L-threonine, EC 3.4.11.23
   L-alanyl-L-threonine + Water <-> L-alanine + L-threonine  (cytosol)
   Genes: (Rothia_mucilaginosa_NUM_Rm6536__.RAST.CDS.170 or Rothia_mucilaginosa_NUM_Rm6536__.RAST.CDS.1210) or Rothia_mucilaginosa_NUM_Rm6536__.RAST.CDS.1423 or (Rothia_mucilaginosa_NUM_Rm6536__.RAST.CDS.1725 or Rothia_mucilaginosa_NUM_Rm6536__.RAST.CDS.1531)

8. Hydrolysis of L-methionyl-L-alanine, EC 3.4.11.23
   Water + L-methionyl-L-alanine <-> L-alanine + L-methionine  (cytosol)
   Genes: (Rothia_mucilaginosa_NUM_Rm6536__.RAST.CDS.170 or Rothia_mucilaginosa_NUM_Rm6536__.RAST.CDS.1210) or Rothia_mucilaginosa_NUM_Rm6536__.RAST.CDS.1423 or (Rothia_mucilaginosa_NUM_Rm6536__.RAST.CDS.1531 or Rothia_mucilaginosa_NUM_Rm6536__.RAST.CDS.1725)

9. Hydrolysis of Glycyl-L-methionine, EC 3.4.11.23
   Glycyl-L-methionine + Water <-> Glycine + L-methionine  (cytosol)
   Genes: (Rothia_mucilaginosa_NUM_Rm6536__.RAST.CDS.170 or Rothia_mucilaginosa_NUM_Rm6536__.RAST.CDS.1210) or Rothia_mucilaginosa_NUM_Rm6536__.RAST.CDS.1423 or (Rothia_mucilaginosa_NUM_Rm6536__.RAST.CDS.1725 or Rothia_mucilaginosa_NUM_Rm6536__.RAST.CDS.1531)

10. Hydrolysis of Glycyl-L-asparagine, EC 3.4.11.23
   Glycyl-L-asparagine + Water <-> L-asparagine + Glycine  (cytosol)
   Genes: (Rothia_mucilaginosa_NUM_Rm6536__.RAST.CDS.170 or Rothia_mucilaginosa_NUM_Rm6536__.RAST.CDS.1210) or Rothia_mucilaginosa_NUM_Rm6536__.RAST.CDS.1423 or (Rothia_mucilaginosa_NUM_Rm6536__.RAST.CDS.1725 or Rothia_mucilaginosa_NUM_Rm6536__.RAST.CDS.1531)

11. Hydrolysis of Glycyl-L-aspartate, EC 3.4.11.23
   Glycyl-L-aspartate + Water <-> L-aspartate + Glycine  (cytosol)
   Genes: (Rothia_mucilaginosa_NUM_Rm6536__.RAST.CDS.1210 or Rothia_mucilaginosa_NUM_Rm6536__.RAST.CDS.170) or Rothia_mucilaginosa_NUM_Rm6536__.RAST.CDS.1423 or (Rothia_mucilaginosa_NUM_Rm6536__.RAST.CDS.1725 or Rothia_mucilaginosa_NUM_Rm6536__.RAST.CDS.1531)

12. Hydrolysis of Glycyl-L-glutamine, EC 3.4.11.23
   Glycyl-L-glutamine + Water <-> L-glutamine + Glycine  (cytosol)
   Genes: (Rothia_mucilaginosa_NUM_Rm6536__.RAST.CDS.170 or Rothia_mucilaginosa_NUM_Rm6536__.RAST.CDS.1210) or Rothia_mucilaginosa_NUM_Rm6536__.RAST.CDS.1423 or (Rothia_mucilaginosa_NUM_Rm6536__.RAST.CDS.1531 or Rothia_mucilaginosa_NUM_Rm6536__.RAST.CDS.1725)

13. Hydrolysis of Glycyl-L-glutamate, EC 3.4.11.23
   Glycyl-L-glutamate + Water <-> L-glutamate + Glycine  (cytosol)
   Genes: (Rothia_mucilaginosa_NUM_Rm6536__.RAST.CDS.1210 or Rothia_mucilaginosa_NUM_Rm6536__.RAST.CDS.170) or Rothia_mucilaginosa_NUM_Rm6536__.RAST.CDS.1423 or (Rothia_mucilaginosa_NUM_Rm6536__.RAST.CDS.1725 or Rothia_mucilaginosa_NUM_Rm6536__.RAST.CDS.1531)

14. Hydrolysis of Glycylleucine, EC 3.4.11.2
   Glycylleucine + Water <-> Glycine + L-leucine  (cytosol)
   Genes: (Rothia_mucilaginosa_NUM_Rm6536__.RAST.CDS.170 or Rothia_mucilaginosa_NUM_Rm6536__.RAST.CDS.1210) or Rothia_mucilaginosa_NUM_Rm6536__.RAST.CDS.1423 or (Rothia_mucilaginosa_NUM_Rm6536__.RAST.CDS.1725 or Rothia_mucilaginosa_NUM_Rm6536__.RAST.CDS.1531)

15. Hydrolysis of Glycylphenylalanine, EC 3.4.11.2
   Glycylphenylalanine + Water <-> Glycine + L-phenylalanine  (cytosol)
   Genes: (Rothia_mucilaginosa_NUM_Rm6536__.RAST.CDS.1210 or Rothia_mucilaginosa_NUM_Rm6536__.RAST.CDS.170) or Rothia_mucilaginosa_NUM_Rm6536__.RAST.CDS.1423 or (Rothia_mucilaginosa_NUM_Rm6536__.RAST.CDS.1531 or Rothia_mucilaginosa_NUM_Rm6536__.RAST.CDS.1725)

16. Hydrolysis of Prolylglycine, EC 3.4.13.18
   Glycylproline + Water <-> Glycine + L-proline  (cytosol)
   Genes: (Rothia_mucilaginosa_NUM_Rm6536__.RAST.CDS.170 or Rothia_mucilaginosa_NUM_Rm6536__.RAST.CDS.1210) or Rothia_mucilaginosa_NUM_Rm6536__.RAST.CDS.1423 or (Rothia_mucilaginosa_NUM_Rm6536__.RAST.CDS.1531 or Rothia_mucilaginosa_NUM_Rm6536__.RAST.CDS.1725)

17. Hydrolysis of Glycyl-L-tyrosine, EC 3.4.11.23
   Glycyl-L-tyrosine + Water <-> Glycine + L-tyrosine  (cytosol)
   Genes: (Rothia_mucilaginosa_NUM_Rm6536__.RAST.CDS.170 or Rothia_mucilaginosa_NUM_Rm6536__.RAST.CDS.1210) or Rothia_mucilaginosa_NUM_Rm6536__.RAST.CDS.1423 or (Rothia_mucilaginosa_NUM_Rm6536__.RAST.CDS.1531 or Rothia_mucilaginosa_NUM_Rm6536__.RAST.CDS.1725)

18. Gly-Cys aminopeptidase
   Gly-Cys + Water -> L-cysteine + Glycine  (cytosol)
   Genes: (Rothia_mucilaginosa_NUM_Rm6536__.RAST.CDS.1210 or Rothia_mucilaginosa_NUM_Rm6536__.RAST.CDS.170) or Rothia_mucilaginosa_NUM_Rm6536__.RAST.CDS.1423 or (Rothia_mucilaginosa_NUM_Rm6536__.RAST.CDS.1531 or Rothia_mucilaginosa_NUM_Rm6536__.RAST.CDS.1725)